Pentose and glucuronate interconversions in Saccharomyces cerevisiae S288C
Subsystem of The Consensus Genome-Scale Metabolic Model of Yeast (hongzhonglu/digital_cell_course), a genome-scale metabolic model of Saccharomyces cerevisiae S288C. It holds 5 reactions and 1 gene.

reaction | equation | compartment | EC | gene rule | PMID
arabinose reductase | H+ + L-arabinose + NADPH → L-arabinitol + NADP(+) | cytoplasm | 1.1.1.-, 1.1.1.21 | GRE3 | -
L-arabinitol:NAD+ 4-oxidoreductase (L-xylulose-forming) | L-arabinitol + NAD → H+ + NADH + L-xylulose | cytoplasm | 1.1.1.12 | - | -
Xylitol:NADP+ 4-oxidoreductase (L-xylulose-forming) | H+ + NADPH + L-xylulose ⇌ NADP(+) + xylitol | cytoplasm | 1.1.1.10 | - | -
xylose reductase | D-xylose + H+ + NADPH → NADP(+) + xylitol | cytoplasm | 1.1.1.-, 1.1.1.21 | GRE3 | -
D-arabinitol:NAT 4-oxidoreductase | NAD + D-arabinitol → D-xylulose + H+ + NADH | cytoplasm | 1.1.1.11 | - | -